# Cardiolipin Biosynthesis CL(10:0/i-13:0/i-13:0/i-19:0) (SMP0603581)

Organism: Rattus norvegicus
Category: Metabolite Pathway / Metabolic
Propagated by homology from SMP0180883

## Description
Cardiolipin (CL) is an important component of the inner mitochondrial membrane where it constitutes about 20% of the total lipid composition. It is essential for the optimal function of numerous enzymes that are involved in mitochondrial energy metabolism (Wikipedia). Cardiolipin biosynthesis occurs mainly in the mitochondria, but there also exists an alternative synthesis route for CDP-diacylglycerol that takes place in the endoplasmic reticulum. This second route may supplement this pathway. All membrane-localized enzymes are coloured dark green in the image. First, dihydroxyacetone phosphate (or glycerone phosphate) from glycolysis is used by the cytosolic enzyme glycerol-3-phosphate dehydrogenase [NAD(+)] to synthesize sn-glycerol 3-phosphate. Second, the mitochondrial outer membrane enzyme glycerol-3-phosphate acyltransferase esterifies an acyl-group to the sn-1 position of sn-glycerol 3-phosphate to form 1-acyl-sn-glycerol 3-phosphate (lysophosphatidic acid or LPA). Third, the enzyme 1-acyl-sn-glycerol-3-phosphate acyltransferase converts LPA into phosphatidic acid (PA or 1,2-diacyl-sn-glycerol 3-phosphate) by esterifying an acyl-group to the sn-2 position of the glycerol backbone. PA is then transferred to the inner mitochondrial membrane to continue cardiolipin synthesis. Fourth, magnesium-dependent phosphatidate cytidylyltransferase catalyzes the conversion of PA into CDP-diacylglycerol. Fifth, CDP-diacylglycerol--glycerol-3-phosphate 3-phosphatidyltransferase synthesizes phosphatidylglycerophosphate (PGP). Sixth, phosphatidylglycerophosphatase and protein-tyrosine phosphatase dephosphorylates PGP to form phosphatidylglycerol (PG). Last, cardiolipin synthase catalyzes the synthesis of cardiolipin by transferring a phosphatidyl group from a second CDP-diacylglycerol to PG. It requires a divalent metal cation cofactor.

## References
PMID 15057822, PMID 22673903, PMID 15489334, PMID 15632090